One subsystem of ecModel_batch (SysBioChalmers/EnzymeConstrained_humanModels), a genome-scale metabolic model of Homo sapiens: 306 reactions and 27 genes (part 3 of 3).

reaction | equation | compartment | EC | gene rule | PMID
(No3) | 2.3837e-06 prot_P40939 [extracellular] + pmet_HMR_6484 [mitochondria] => 9-carboxy-alpha-chromanol [mitochondria] + acetyl-CoA [mitochondria] + AMP [mitochondria] + H2O2 [mitochondria] + NADH [mitochondria] + PPi [mitochondria] | several | - | HADHA | -
(No4) | 12.8601 prot_O15254 [extracellular] + pmet_HMR_6484 [mitochondria] => 9-carboxy-alpha-chromanol [mitochondria] + acetyl-CoA [mitochondria] + AMP [mitochondria] + H2O2 [mitochondria] + NADH [mitochondria] + PPi [mitochondria] | several | - | ACOX3 | -
(No5) | 8.4175e-07 prot_O00154 [extracellular] + pmet_HMR_6484 [mitochondria] => 9-carboxy-alpha-chromanol [mitochondria] + acetyl-CoA [mitochondria] + AMP [mitochondria] + H2O2 [mitochondria] + NADH [mitochondria] + PPi [mitochondria] | several | - | ACOT7 | -
(No6) | 1.5964e-07 prot_O14734 [extracellular] + pmet_HMR_6484 [mitochondria] => 9-carboxy-alpha-chromanol [mitochondria] + acetyl-CoA [mitochondria] + AMP [mitochondria] + H2O2 [mitochondria] + NADH [mitochondria] + PPi [mitochondria] | several | - | ACOT8 | -
(No7) | 8.4175e-07 prot_P49753 [extracellular] + pmet_HMR_6484 [mitochondria] => 9-carboxy-alpha-chromanol [mitochondria] + acetyl-CoA [mitochondria] + AMP [mitochondria] + H2O2 [mitochondria] + NADH [mitochondria] + PPi [mitochondria] | several | - | ACOT2 | -
(No8) | 4.9017e-08 prot_P30084 [extracellular] + pmet_HMR_6484 [mitochondria] => 9-carboxy-alpha-chromanol [mitochondria] + acetyl-CoA [mitochondria] + AMP [mitochondria] + H2O2 [mitochondria] + NADH [mitochondria] + PPi [mitochondria] | several | - | ECHS1 | -
(No9) | 4.6296e-05 prot_Q6PCB7 [extracellular] + pmet_HMR_6484 [mitochondria] => 9-carboxy-alpha-chromanol [mitochondria] + acetyl-CoA [mitochondria] + AMP [mitochondria] + H2O2 [mitochondria] + NADH [mitochondria] + PPi [mitochondria] | several | - | SLC27A1 | -
(No10) | 1.4172e-06 prot_P51659 [extracellular] + pmet_HMR_6484 [mitochondria] => 9-carboxy-alpha-chromanol [mitochondria] + acetyl-CoA [mitochondria] + AMP [mitochondria] + H2O2 [mitochondria] + NADH [mitochondria] + PPi [mitochondria] | several | - | HSD17B4 | -
(No11) | 1.8769e-05 prot_P55084 [extracellular] + pmet_HMR_6484 [mitochondria] => 9-carboxy-alpha-chromanol [mitochondria] + acetyl-CoA [mitochondria] + AMP [mitochondria] + H2O2 [mitochondria] + NADH [mitochondria] + PPi [mitochondria] | several | - | HADHB | -
(No12) | 1.5288e-07 prot_Q16836 [extracellular] + pmet_HMR_6484 [mitochondria] => 9-carboxy-alpha-chromanol [mitochondria] + acetyl-CoA [mitochondria] + AMP [mitochondria] + H2O2 [mitochondria] + NADH [mitochondria] + PPi [mitochondria] | several | - | HADH | -
(No13) | 4.6296e-05 prot_Q5K4L6 [extracellular] + pmet_HMR_6484 [mitochondria] => 9-carboxy-alpha-chromanol [mitochondria] + acetyl-CoA [mitochondria] + AMP [mitochondria] + H2O2 [mitochondria] + NADH [mitochondria] + PPi [mitochondria] | several | - | SLC27A3 | -
(No14) | 4.6296e-05 prot_Q4L235 [extracellular] + pmet_HMR_6484 [mitochondria] => 9-carboxy-alpha-chromanol [mitochondria] + acetyl-CoA [mitochondria] + AMP [mitochondria] + H2O2 [mitochondria] + NADH [mitochondria] + PPi [mitochondria] | several | - | AASDH | -
(No15) | 12.8601 prot_Q15067 [extracellular] + pmet_HMR_6484 [mitochondria] => 9-carboxy-alpha-chromanol [mitochondria] + acetyl-CoA [mitochondria] + AMP [mitochondria] + H2O2 [mitochondria] + NADH [mitochondria] + PPi [mitochondria] | several | - | ACOX1 | -
(No16) | 4.6296e-05 prot_Q96CM8 [extracellular] + pmet_HMR_6484 [mitochondria] => 9-carboxy-alpha-chromanol [mitochondria] + acetyl-CoA [mitochondria] + AMP [mitochondria] + H2O2 [mitochondria] + NADH [mitochondria] + PPi [mitochondria] | several | - | ACSF2 | -
(No17) | 4.6296e-05 prot_Q6P1M0 [extracellular] + pmet_HMR_6484 [mitochondria] => 9-carboxy-alpha-chromanol [mitochondria] + acetyl-CoA [mitochondria] + AMP [mitochondria] + H2O2 [mitochondria] + NADH [mitochondria] + PPi [mitochondria] | several | - | SLC27A4 | -
(No18) | 1.8769e-05 prot_P42765 [extracellular] + pmet_HMR_6484 [mitochondria] => 9-carboxy-alpha-chromanol [mitochondria] + acetyl-CoA [mitochondria] + AMP [mitochondria] + H2O2 [mitochondria] + NADH [mitochondria] + PPi [mitochondria] | several | - | ACAA2 | -
(No19) | 4.6296e-05 prot_Q4G176 [extracellular] + pmet_HMR_6484 [mitochondria] => 9-carboxy-alpha-chromanol [mitochondria] + acetyl-CoA [mitochondria] + AMP [mitochondria] + H2O2 [mitochondria] + NADH [mitochondria] + PPi [mitochondria] | several | - | ACSF3 | -
(No20) | 4.5612e-06 prot_Q9UHK6 [extracellular] + pmet_HMR_6484 [mitochondria] => 9-carboxy-alpha-chromanol [mitochondria] + acetyl-CoA [mitochondria] + AMP [mitochondria] + H2O2 [mitochondria] + NADH [mitochondria] + PPi [mitochondria] | several | - | AMACR | -
(No1) | alpha-tocotrienol [cytosol] + H+ [cytosol] + NADPH [cytosol] + O2 [cytosol] + 0.0006065 prot_Q9HBI6 [extracellular] => 13-hydroxy-alpha-tocotrienol [cytosol] + H2O [cytosol] + NADP+ [cytosol] | several | - | CYP4F11 | -
(No1) | 13-hydroxy-alpha-tocotrienol [cytosol] + NADPH [cytosol] + O2 [cytosol] + 0.0006065 prot_Q9HBI6 [extracellular] => 13-carboxy-alpha-tocotrienol [cytosol] + H+ [cytosol] + H2O [cytosol] + NADP+ [cytosol] | several | - | CYP4F11 | -
(arm) | 13-carboxy-alpha-tocotrienol + ATP + CoA + 3 H+ + H2O + NAD+ + O2 => pmet_HMR_6432 | mitochondria | - | ACAA1 or HSD17B10 or HADHA or ACOX3 or ACOT7 or ACOT8 or ACOT2 or ECHS1 or SLC27A1 or HSD17B4 or HADHB or HADH or SLC27A3 or AASDH or ACOX1 or ACSF2 or SLC27A4 or ACAA2 or ACSF3 or AMACR | -
(No1) | 1.8769e-05 prot_P09110 [extracellular] + pmet_HMR_6432 [mitochondria] => 11-carboxy-alpha-tocotrienol [mitochondria] + AMP [mitochondria] + H2O2 [mitochondria] + NADH [mitochondria] + PPi [mitochondria] + propanoyl-CoA [mitochondria] | several | - | ACAA1 | -
(arm) | 11-carboxy-alpha-tocotrienol + ATP + CoA + H+ + H2O + NAD+ + O2 => pmet_HMR_6433 | mitochondria | - | ACAA1 or HSD17B10 or HADHA or ACOX3 or ACOT7 or ACOT8 or DECR1 or ACOT2 or ECHS1 or SLC27A1 or HSD17B4 or HADHB or HADH or SLC27A3 or AASDH or ACOX1 or ACSF2 or SLC27A4 or ACAA2 or ECI1 or ACSF3 or ECI2 or AMACR or DECR2 | -
(No1) | 1.8769e-05 prot_P09110 [extracellular] + pmet_HMR_6433 [mitochondria] => 9-carboxy-alpha-tocotrienol [mitochondria] + acetyl-CoA [mitochondria] + AMP [mitochondria] + H2O2 [mitochondria] + NADH [mitochondria] + PPi [mitochondria] | several | - | ACAA1 | -
HMR_6434 | 9-carboxy-alpha-tocotrienol + ATP + CoA + 3 H+ + H2O + NAD+ + O2 => 7-carboxy-alpha-tocotrienol + AMP + H2O2 + NADH + PPi + propanoyl-CoA | mitochondria | - | - | -
(arm) | 7-carboxy-alpha-tocotrienol + ATP + CoA + 3 H+ + H2O + NAD+ + O2 => pmet_HMR_6435 | mitochondria | - | ACAA1 or HSD17B10 or HADHA or ACOX3 or ACOT7 or ACOT8 or DECR1 or ACOT2 or ECHS1 or SLC27A1 or HSD17B4 or HADHB or HADH or SLC27A3 or AASDH or ACOX1 or ACSF2 or SLC27A4 or ACAA2 or ECI1 or ACSF3 or ECI2 or AMACR or DECR2 | -
(No1) | 1.8769e-05 prot_P09110 [extracellular] + pmet_HMR_6435 [mitochondria] => 5-carboxy-alpha-chromanol [mitochondria] + acetyl-CoA [mitochondria] + AMP [mitochondria] + H2O2 [mitochondria] + NADH [mitochondria] + PPi [mitochondria] | several | - | ACAA1 | -
(No2) | 1.5288e-07 prot_Q99714 [extracellular] + pmet_HMR_6435 [mitochondria] => 5-carboxy-alpha-chromanol [mitochondria] + acetyl-CoA [mitochondria] + AMP [mitochondria] + H2O2 [mitochondria] + NADH [mitochondria] + PPi [mitochondria] | several | - | HSD17B10 | -
(No3) | 2.3837e-06 prot_P40939 [extracellular] + pmet_HMR_6435 [mitochondria] => 5-carboxy-alpha-chromanol [mitochondria] + acetyl-CoA [mitochondria] + AMP [mitochondria] + H2O2 [mitochondria] + NADH [mitochondria] + PPi [mitochondria] | several | - | HADHA | -
(No4) | 12.8601 prot_O15254 [extracellular] + pmet_HMR_6435 [mitochondria] => 5-carboxy-alpha-chromanol [mitochondria] + acetyl-CoA [mitochondria] + AMP [mitochondria] + H2O2 [mitochondria] + NADH [mitochondria] + PPi [mitochondria] | several | - | ACOX3 | -
(No5) | 8.4175e-07 prot_O00154 [extracellular] + pmet_HMR_6435 [mitochondria] => 5-carboxy-alpha-chromanol [mitochondria] + acetyl-CoA [mitochondria] + AMP [mitochondria] + H2O2 [mitochondria] + NADH [mitochondria] + PPi [mitochondria] | several | - | ACOT7 | -
(No6) | 1.5964e-07 prot_O14734 [extracellular] + pmet_HMR_6435 [mitochondria] => 5-carboxy-alpha-chromanol [mitochondria] + acetyl-CoA [mitochondria] + AMP [mitochondria] + H2O2 [mitochondria] + NADH [mitochondria] + PPi [mitochondria] | several | - | ACOT8 | -
(No7) | 6.4094e-05 prot_Q16698 [extracellular] + pmet_HMR_6435 [mitochondria] => 5-carboxy-alpha-chromanol [mitochondria] + acetyl-CoA [mitochondria] + AMP [mitochondria] + H2O2 [mitochondria] + NADH [mitochondria] + PPi [mitochondria] | several | - | DECR1 | -
(No8) | 8.4175e-07 prot_P49753 [extracellular] + pmet_HMR_6435 [mitochondria] => 5-carboxy-alpha-chromanol [mitochondria] + acetyl-CoA [mitochondria] + AMP [mitochondria] + H2O2 [mitochondria] + NADH [mitochondria] + PPi [mitochondria] | several | - | ACOT2 | -
(No9) | 4.9017e-08 prot_P30084 [extracellular] + pmet_HMR_6435 [mitochondria] => 5-carboxy-alpha-chromanol [mitochondria] + acetyl-CoA [mitochondria] + AMP [mitochondria] + H2O2 [mitochondria] + NADH [mitochondria] + PPi [mitochondria] | several | - | ECHS1 | -
(No10) | 4.6296e-05 prot_Q6PCB7 [extracellular] + pmet_HMR_6435 [mitochondria] => 5-carboxy-alpha-chromanol [mitochondria] + acetyl-CoA [mitochondria] + AMP [mitochondria] + H2O2 [mitochondria] + NADH [mitochondria] + PPi [mitochondria] | several | - | SLC27A1 | -
(No11) | 1.4172e-06 prot_P51659 [extracellular] + pmet_HMR_6435 [mitochondria] => 5-carboxy-alpha-chromanol [mitochondria] + acetyl-CoA [mitochondria] + AMP [mitochondria] + H2O2 [mitochondria] + NADH [mitochondria] + PPi [mitochondria] | several | - | HSD17B4 | -
(No12) | 1.8769e-05 prot_P55084 [extracellular] + pmet_HMR_6435 [mitochondria] => 5-carboxy-alpha-chromanol [mitochondria] + acetyl-CoA [mitochondria] + AMP [mitochondria] + H2O2 [mitochondria] + NADH [mitochondria] + PPi [mitochondria] | several | - | HADHB | -
(No13) | 1.5288e-07 prot_Q16836 [extracellular] + pmet_HMR_6435 [mitochondria] => 5-carboxy-alpha-chromanol [mitochondria] + acetyl-CoA [mitochondria] + AMP [mitochondria] + H2O2 [mitochondria] + NADH [mitochondria] + PPi [mitochondria] | several | - | HADH | -
(No14) | 4.6296e-05 prot_Q5K4L6 [extracellular] + pmet_HMR_6435 [mitochondria] => 5-carboxy-alpha-chromanol [mitochondria] + acetyl-CoA [mitochondria] + AMP [mitochondria] + H2O2 [mitochondria] + NADH [mitochondria] + PPi [mitochondria] | several | - | SLC27A3 | -
(No15) | 4.6296e-05 prot_Q4L235 [extracellular] + pmet_HMR_6435 [mitochondria] => 5-carboxy-alpha-chromanol [mitochondria] + acetyl-CoA [mitochondria] + AMP [mitochondria] + H2O2 [mitochondria] + NADH [mitochondria] + PPi [mitochondria] | several | - | AASDH | -
(No16) | 12.8601 prot_Q15067 [extracellular] + pmet_HMR_6435 [mitochondria] => 5-carboxy-alpha-chromanol [mitochondria] + acetyl-CoA [mitochondria] + AMP [mitochondria] + H2O2 [mitochondria] + NADH [mitochondria] + PPi [mitochondria] | several | - | ACOX1 | -
(No17) | 4.6296e-05 prot_Q96CM8 [extracellular] + pmet_HMR_6435 [mitochondria] => 5-carboxy-alpha-chromanol [mitochondria] + acetyl-CoA [mitochondria] + AMP [mitochondria] + H2O2 [mitochondria] + NADH [mitochondria] + PPi [mitochondria] | several | - | ACSF2 | -
(No18) | 4.6296e-05 prot_Q6P1M0 [extracellular] + pmet_HMR_6435 [mitochondria] => 5-carboxy-alpha-chromanol [mitochondria] + acetyl-CoA [mitochondria] + AMP [mitochondria] + H2O2 [mitochondria] + NADH [mitochondria] + PPi [mitochondria] | several | - | SLC27A4 | -
(No19) | 1.8769e-05 prot_P42765 [extracellular] + pmet_HMR_6435 [mitochondria] => 5-carboxy-alpha-chromanol [mitochondria] + acetyl-CoA [mitochondria] + AMP [mitochondria] + H2O2 [mitochondria] + NADH [mitochondria] + PPi [mitochondria] | several | - | ACAA2 | -
(No20) | 1.0175e-05 prot_P42126 [extracellular] + pmet_HMR_6435 [mitochondria] => 5-carboxy-alpha-chromanol [mitochondria] + acetyl-CoA [mitochondria] + AMP [mitochondria] + H2O2 [mitochondria] + NADH [mitochondria] + PPi [mitochondria] | several | - | ECI1 | -
(No21) | 4.6296e-05 prot_Q4G176 [extracellular] + pmet_HMR_6435 [mitochondria] => 5-carboxy-alpha-chromanol [mitochondria] + acetyl-CoA [mitochondria] + AMP [mitochondria] + H2O2 [mitochondria] + NADH [mitochondria] + PPi [mitochondria] | several | - | ACSF3 | -
(No22) | 1.0175e-05 prot_O75521 [extracellular] + pmet_HMR_6435 [mitochondria] => 5-carboxy-alpha-chromanol [mitochondria] + acetyl-CoA [mitochondria] + AMP [mitochondria] + H2O2 [mitochondria] + NADH [mitochondria] + PPi [mitochondria] | several | - | ECI2 | -
(No23) | 4.5612e-06 prot_Q9UHK6 [extracellular] + pmet_HMR_6435 [mitochondria] => 5-carboxy-alpha-chromanol [mitochondria] + acetyl-CoA [mitochondria] + AMP [mitochondria] + H2O2 [mitochondria] + NADH [mitochondria] + PPi [mitochondria] | several | - | AMACR | -
(No24) | 6.4094e-05 prot_Q9NUI1 [extracellular] + pmet_HMR_6435 [mitochondria] => 5-carboxy-alpha-chromanol [mitochondria] + acetyl-CoA [mitochondria] + AMP [mitochondria] + H2O2 [mitochondria] + NADH [mitochondria] + PPi [mitochondria] | several | - | DECR2 | -
(No2) | 1.5288e-07 prot_Q99714 [extracellular] + pmet_HMR_6433 [mitochondria] => 9-carboxy-alpha-tocotrienol [mitochondria] + acetyl-CoA [mitochondria] + AMP [mitochondria] + H2O2 [mitochondria] + NADH [mitochondria] + PPi [mitochondria] | several | - | HSD17B10 | -
(No3) | 2.3837e-06 prot_P40939 [extracellular] + pmet_HMR_6433 [mitochondria] => 9-carboxy-alpha-tocotrienol [mitochondria] + acetyl-CoA [mitochondria] + AMP [mitochondria] + H2O2 [mitochondria] + NADH [mitochondria] + PPi [mitochondria] | several | - | HADHA | -
(No4) | 12.8601 prot_O15254 [extracellular] + pmet_HMR_6433 [mitochondria] => 9-carboxy-alpha-tocotrienol [mitochondria] + acetyl-CoA [mitochondria] + AMP [mitochondria] + H2O2 [mitochondria] + NADH [mitochondria] + PPi [mitochondria] | several | - | ACOX3 | -
(No5) | 8.4175e-07 prot_O00154 [extracellular] + pmet_HMR_6433 [mitochondria] => 9-carboxy-alpha-tocotrienol [mitochondria] + acetyl-CoA [mitochondria] + AMP [mitochondria] + H2O2 [mitochondria] + NADH [mitochondria] + PPi [mitochondria] | several | - | ACOT7 | -
(No6) | 1.5964e-07 prot_O14734 [extracellular] + pmet_HMR_6433 [mitochondria] => 9-carboxy-alpha-tocotrienol [mitochondria] + acetyl-CoA [mitochondria] + AMP [mitochondria] + H2O2 [mitochondria] + NADH [mitochondria] + PPi [mitochondria] | several | - | ACOT8 | -
(No7) | 6.4094e-05 prot_Q16698 [extracellular] + pmet_HMR_6433 [mitochondria] => 9-carboxy-alpha-tocotrienol [mitochondria] + acetyl-CoA [mitochondria] + AMP [mitochondria] + H2O2 [mitochondria] + NADH [mitochondria] + PPi [mitochondria] | several | - | DECR1 | -
(No8) | 8.4175e-07 prot_P49753 [extracellular] + pmet_HMR_6433 [mitochondria] => 9-carboxy-alpha-tocotrienol [mitochondria] + acetyl-CoA [mitochondria] + AMP [mitochondria] + H2O2 [mitochondria] + NADH [mitochondria] + PPi [mitochondria] | several | - | ACOT2 | -
(No9) | 4.9017e-08 prot_P30084 [extracellular] + pmet_HMR_6433 [mitochondria] => 9-carboxy-alpha-tocotrienol [mitochondria] + acetyl-CoA [mitochondria] + AMP [mitochondria] + H2O2 [mitochondria] + NADH [mitochondria] + PPi [mitochondria] | several | - | ECHS1 | -
(No10) | 4.6296e-05 prot_Q6PCB7 [extracellular] + pmet_HMR_6433 [mitochondria] => 9-carboxy-alpha-tocotrienol [mitochondria] + acetyl-CoA [mitochondria] + AMP [mitochondria] + H2O2 [mitochondria] + NADH [mitochondria] + PPi [mitochondria] | several | - | SLC27A1 | -
(No11) | 1.4172e-06 prot_P51659 [extracellular] + pmet_HMR_6433 [mitochondria] => 9-carboxy-alpha-tocotrienol [mitochondria] + acetyl-CoA [mitochondria] + AMP [mitochondria] + H2O2 [mitochondria] + NADH [mitochondria] + PPi [mitochondria] | several | - | HSD17B4 | -
(No12) | 1.8769e-05 prot_P55084 [extracellular] + pmet_HMR_6433 [mitochondria] => 9-carboxy-alpha-tocotrienol [mitochondria] + acetyl-CoA [mitochondria] + AMP [mitochondria] + H2O2 [mitochondria] + NADH [mitochondria] + PPi [mitochondria] | several | - | HADHB | -
(No13) | 1.5288e-07 prot_Q16836 [extracellular] + pmet_HMR_6433 [mitochondria] => 9-carboxy-alpha-tocotrienol [mitochondria] + acetyl-CoA [mitochondria] + AMP [mitochondria] + H2O2 [mitochondria] + NADH [mitochondria] + PPi [mitochondria] | several | - | HADH | -
(No14) | 4.6296e-05 prot_Q5K4L6 [extracellular] + pmet_HMR_6433 [mitochondria] => 9-carboxy-alpha-tocotrienol [mitochondria] + acetyl-CoA [mitochondria] + AMP [mitochondria] + H2O2 [mitochondria] + NADH [mitochondria] + PPi [mitochondria] | several | - | SLC27A3 | -
(No15) | 4.6296e-05 prot_Q4L235 [extracellular] + pmet_HMR_6433 [mitochondria] => 9-carboxy-alpha-tocotrienol [mitochondria] + acetyl-CoA [mitochondria] + AMP [mitochondria] + H2O2 [mitochondria] + NADH [mitochondria] + PPi [mitochondria] | several | - | AASDH | -
(No16) | 12.8601 prot_Q15067 [extracellular] + pmet_HMR_6433 [mitochondria] => 9-carboxy-alpha-tocotrienol [mitochondria] + acetyl-CoA [mitochondria] + AMP [mitochondria] + H2O2 [mitochondria] + NADH [mitochondria] + PPi [mitochondria] | several | - | ACOX1 | -
(No17) | 4.6296e-05 prot_Q96CM8 [extracellular] + pmet_HMR_6433 [mitochondria] => 9-carboxy-alpha-tocotrienol [mitochondria] + acetyl-CoA [mitochondria] + AMP [mitochondria] + H2O2 [mitochondria] + NADH [mitochondria] + PPi [mitochondria] | several | - | ACSF2 | -
(No18) | 4.6296e-05 prot_Q6P1M0 [extracellular] + pmet_HMR_6433 [mitochondria] => 9-carboxy-alpha-tocotrienol [mitochondria] + acetyl-CoA [mitochondria] + AMP [mitochondria] + H2O2 [mitochondria] + NADH [mitochondria] + PPi [mitochondria] | several | - | SLC27A4 | -
(No19) | 1.8769e-05 prot_P42765 [extracellular] + pmet_HMR_6433 [mitochondria] => 9-carboxy-alpha-tocotrienol [mitochondria] + acetyl-CoA [mitochondria] + AMP [mitochondria] + H2O2 [mitochondria] + NADH [mitochondria] + PPi [mitochondria] | several | - | ACAA2 | -
(No20) | 1.0175e-05 prot_P42126 [extracellular] + pmet_HMR_6433 [mitochondria] => 9-carboxy-alpha-tocotrienol [mitochondria] + acetyl-CoA [mitochondria] + AMP [mitochondria] + H2O2 [mitochondria] + NADH [mitochondria] + PPi [mitochondria] | several | - | ECI1 | -
(No21) | 4.6296e-05 prot_Q4G176 [extracellular] + pmet_HMR_6433 [mitochondria] => 9-carboxy-alpha-tocotrienol [mitochondria] + acetyl-CoA [mitochondria] + AMP [mitochondria] + H2O2 [mitochondria] + NADH [mitochondria] + PPi [mitochondria] | several | - | ACSF3 | -
(No22) | 1.0175e-05 prot_O75521 [extracellular] + pmet_HMR_6433 [mitochondria] => 9-carboxy-alpha-tocotrienol [mitochondria] + acetyl-CoA [mitochondria] + AMP [mitochondria] + H2O2 [mitochondria] + NADH [mitochondria] + PPi [mitochondria] | several | - | ECI2 | -
(No23) | 4.5612e-06 prot_Q9UHK6 [extracellular] + pmet_HMR_6433 [mitochondria] => 9-carboxy-alpha-tocotrienol [mitochondria] + acetyl-CoA [mitochondria] + AMP [mitochondria] + H2O2 [mitochondria] + NADH [mitochondria] + PPi [mitochondria] | several | - | AMACR | -
(No24) | 6.4094e-05 prot_Q9NUI1 [extracellular] + pmet_HMR_6433 [mitochondria] => 9-carboxy-alpha-tocotrienol [mitochondria] + acetyl-CoA [mitochondria] + AMP [mitochondria] + H2O2 [mitochondria] + NADH [mitochondria] + PPi [mitochondria] | several | - | DECR2 | -
(No2) | 1.5288e-07 prot_Q99714 [extracellular] + pmet_HMR_6432 [mitochondria] => 11-carboxy-alpha-tocotrienol [mitochondria] + AMP [mitochondria] + H2O2 [mitochondria] + NADH [mitochondria] + PPi [mitochondria] + propanoyl-CoA [mitochondria] | several | - | HSD17B10 | -
(No3) | 2.3837e-06 prot_P40939 [extracellular] + pmet_HMR_6432 [mitochondria] => 11-carboxy-alpha-tocotrienol [mitochondria] + AMP [mitochondria] + H2O2 [mitochondria] + NADH [mitochondria] + PPi [mitochondria] + propanoyl-CoA [mitochondria] | several | - | HADHA | -
(No4) | 12.8601 prot_O15254 [extracellular] + pmet_HMR_6432 [mitochondria] => 11-carboxy-alpha-tocotrienol [mitochondria] + AMP [mitochondria] + H2O2 [mitochondria] + NADH [mitochondria] + PPi [mitochondria] + propanoyl-CoA [mitochondria] | several | - | ACOX3 | -
(No5) | 8.4175e-07 prot_O00154 [extracellular] + pmet_HMR_6432 [mitochondria] => 11-carboxy-alpha-tocotrienol [mitochondria] + AMP [mitochondria] + H2O2 [mitochondria] + NADH [mitochondria] + PPi [mitochondria] + propanoyl-CoA [mitochondria] | several | - | ACOT7 | -
(No6) | 1.5964e-07 prot_O14734 [extracellular] + pmet_HMR_6432 [mitochondria] => 11-carboxy-alpha-tocotrienol [mitochondria] + AMP [mitochondria] + H2O2 [mitochondria] + NADH [mitochondria] + PPi [mitochondria] + propanoyl-CoA [mitochondria] | several | - | ACOT8 | -
(No7) | 8.4175e-07 prot_P49753 [extracellular] + pmet_HMR_6432 [mitochondria] => 11-carboxy-alpha-tocotrienol [mitochondria] + AMP [mitochondria] + H2O2 [mitochondria] + NADH [mitochondria] + PPi [mitochondria] + propanoyl-CoA [mitochondria] | several | - | ACOT2 | -
(No8) | 4.9017e-08 prot_P30084 [extracellular] + pmet_HMR_6432 [mitochondria] => 11-carboxy-alpha-tocotrienol [mitochondria] + AMP [mitochondria] + H2O2 [mitochondria] + NADH [mitochondria] + PPi [mitochondria] + propanoyl-CoA [mitochondria] | several | - | ECHS1 | -
(No9) | 4.6296e-05 prot_Q6PCB7 [extracellular] + pmet_HMR_6432 [mitochondria] => 11-carboxy-alpha-tocotrienol [mitochondria] + AMP [mitochondria] + H2O2 [mitochondria] + NADH [mitochondria] + PPi [mitochondria] + propanoyl-CoA [mitochondria] | several | - | SLC27A1 | -
(No10) | 1.4172e-06 prot_P51659 [extracellular] + pmet_HMR_6432 [mitochondria] => 11-carboxy-alpha-tocotrienol [mitochondria] + AMP [mitochondria] + H2O2 [mitochondria] + NADH [mitochondria] + PPi [mitochondria] + propanoyl-CoA [mitochondria] | several | - | HSD17B4 | -
(No11) | 1.8769e-05 prot_P55084 [extracellular] + pmet_HMR_6432 [mitochondria] => 11-carboxy-alpha-tocotrienol [mitochondria] + AMP [mitochondria] + H2O2 [mitochondria] + NADH [mitochondria] + PPi [mitochondria] + propanoyl-CoA [mitochondria] | several | - | HADHB | -
(No12) | 1.5288e-07 prot_Q16836 [extracellular] + pmet_HMR_6432 [mitochondria] => 11-carboxy-alpha-tocotrienol [mitochondria] + AMP [mitochondria] + H2O2 [mitochondria] + NADH [mitochondria] + PPi [mitochondria] + propanoyl-CoA [mitochondria] | several | - | HADH | -
(No13) | 4.6296e-05 prot_Q5K4L6 [extracellular] + pmet_HMR_6432 [mitochondria] => 11-carboxy-alpha-tocotrienol [mitochondria] + AMP [mitochondria] + H2O2 [mitochondria] + NADH [mitochondria] + PPi [mitochondria] + propanoyl-CoA [mitochondria] | several | - | SLC27A3 | -
(No14) | 4.6296e-05 prot_Q4L235 [extracellular] + pmet_HMR_6432 [mitochondria] => 11-carboxy-alpha-tocotrienol [mitochondria] + AMP [mitochondria] + H2O2 [mitochondria] + NADH [mitochondria] + PPi [mitochondria] + propanoyl-CoA [mitochondria] | several | - | AASDH | -
(No15) | 12.8601 prot_Q15067 [extracellular] + pmet_HMR_6432 [mitochondria] => 11-carboxy-alpha-tocotrienol [mitochondria] + AMP [mitochondria] + H2O2 [mitochondria] + NADH [mitochondria] + PPi [mitochondria] + propanoyl-CoA [mitochondria] | several | - | ACOX1 | -
(No16) | 4.6296e-05 prot_Q96CM8 [extracellular] + pmet_HMR_6432 [mitochondria] => 11-carboxy-alpha-tocotrienol [mitochondria] + AMP [mitochondria] + H2O2 [mitochondria] + NADH [mitochondria] + PPi [mitochondria] + propanoyl-CoA [mitochondria] | several | - | ACSF2 | -
(No17) | 4.6296e-05 prot_Q6P1M0 [extracellular] + pmet_HMR_6432 [mitochondria] => 11-carboxy-alpha-tocotrienol [mitochondria] + AMP [mitochondria] + H2O2 [mitochondria] + NADH [mitochondria] + PPi [mitochondria] + propanoyl-CoA [mitochondria] | several | - | SLC27A4 | -
(No18) | 1.8769e-05 prot_P42765 [extracellular] + pmet_HMR_6432 [mitochondria] => 11-carboxy-alpha-tocotrienol [mitochondria] + AMP [mitochondria] + H2O2 [mitochondria] + NADH [mitochondria] + PPi [mitochondria] + propanoyl-CoA [mitochondria] | several | - | ACAA2 | -
(No19) | 4.6296e-05 prot_Q4G176 [extracellular] + pmet_HMR_6432 [mitochondria] => 11-carboxy-alpha-tocotrienol [mitochondria] + AMP [mitochondria] + H2O2 [mitochondria] + NADH [mitochondria] + PPi [mitochondria] + propanoyl-CoA [mitochondria] | several | - | ACSF3 | -
(No20) | 4.5612e-06 prot_Q9UHK6 [extracellular] + pmet_HMR_6432 [mitochondria] => 11-carboxy-alpha-tocotrienol [mitochondria] + AMP [mitochondria] + H2O2 [mitochondria] + NADH [mitochondria] + PPi [mitochondria] + propanoyl-CoA [mitochondria] | several | - | AMACR | -
(No1) | gamma-tocotrienol [cytosol] + H+ [cytosol] + NADPH [cytosol] + O2 [cytosol] + 0.0006065 prot_Q9HBI6 [extracellular] => 13-hydroxy-gamma-tocotrienol [cytosol] + H2O [cytosol] + NADP+ [cytosol] | several | - | CYP4F11 | -
(No1) | 13-hydroxy-gamma-tocotrienol [cytosol] + NADPH [cytosol] + O2 [cytosol] + 0.0006065 prot_Q9HBI6 [extracellular] => 13-carboxy-gamma-tocotrienol [cytosol] + H+ [cytosol] + H2O [cytosol] + NADP+ [cytosol] | several | - | CYP4F11 | -
(No1) | gamma-tocopherol [cytosol] + H+ [cytosol] + NADPH [cytosol] + O2 [cytosol] + 0.0006065 prot_Q9HBI6 [extracellular] => 13-hydroxy-gamma-tocopherol [cytosol] + H2O [cytosol] + NADP+ [cytosol] | several | - | CYP4F11 | -
(No1) | 13-hydroxy-gamma-tocopherol [cytosol] + NADPH [cytosol] + O2 [cytosol] + 0.0006065 prot_Q9HBI6 [extracellular] => 13-carboxy-gamma-tocopherol [cytosol] + H+ [cytosol] + H2O [cytosol] + NADP+ [cytosol] | several | - | CYP4F11 | -
(No1) | alpha-tocopherol [cytosol] + H+ [cytosol] + NADPH [cytosol] + O2 [cytosol] + 0.0006065 prot_Q9HBI6 [extracellular] => 13-hydroxy-alpha-tocopherol [cytosol] + H2O [cytosol] + NADP+ [cytosol] | several | - | CYP4F11 | -
(No1) | 13-hydroxy-alpha-tocopherol [cytosol] + NADPH [cytosol] + O2 [cytosol] + 0.0006065 prot_Q9HBI6 [extracellular] => 13-carboxy-alpha-tocopherol [cytosol] + H+ [cytosol] + H2O [cytosol] + NADP+ [cytosol] | several | - | CYP4F11 | -
(No1) | gamma-CEHC-glucuronide [cytosol] + H2O [cytosol] + 1.0064e-06 prot_P08236 [extracellular] => gamma-carboxyethyl-hydroxychroman [cytosol] + glucuronate [cytosol] + H+ [cytosol] | several | - | GUSB | -
(reversible) (No1) | gamma-carboxyethyl-hydroxychroman [cytosol] + glucuronate [cytosol] + H+ [cytosol] + 1.0064e-06 prot_P08236 [extracellular] => gamma-CEHC-glucuronide [cytosol] + H2O [cytosol] | several | - | GUSB | -
(No1) | 3-carboxy-alpha-chromanol [cytosol] + UDP-glucuronate [cytosol] + 1.9399e-07 prot_P22309 [extracellular] => alpha-CEHC-glucuronide [cytosol] + UDP [cytosol] | several | - | UGT1A1 | -
(No1) | alpha-CEHC-glucuronide [cytosol] + H2O [cytosol] + 1.0064e-06 prot_P08236 [extracellular] => 3-carboxy-alpha-chromanol [cytosol] + glucuronate [cytosol] + H+ [cytosol] | several | - | GUSB | -

Subsystem: Vitamin E metabolism